Cardiolipin Biosynthesis CL(13:0/14:0/i-15:0/i-15:0) (SMP0225764)

Organism: Homo sapiens
Category: Metabolite Pathway / Metabolic

Summary
Cardiolipin (CL) is an important component of the inner mitochondrial membrane where it constitutes about 20% of the total lipid composition. It is essential for the optimal function of numerous enzymes that are involved in mitochondrial energy metabolism (Wikipedia). Cardiolipin biosynthesis occurs mainly in the mitochondria, but there also exists an alternative synthesis route for CDP-diacylglycerol that takes place in the endoplasmic reticulum. This second route may supplement this pathway. All membrane-localized enzymes are coloured dark green in the image. First, dihydroxyacetone phosphate (or glycerone phosphate) from glycolysis is used by the cytosolic enzyme glycerol-3-phosphate dehydrogenase [NAD(+)] to synthesize sn-glycerol 3-phosphate. Second, the mitochondrial outer membrane enzyme glycerol-3-phosphate acyltransferase esterifies an acyl-group to the sn-1 position of sn-glycerol 3-phosphate to form 1-acyl-sn-glycerol 3-phosphate (lysophosphatidic acid or LPA). Third, the enzyme 1-acyl-sn-glycerol-3-phosphate acyltransferase converts LPA into phosphatidic acid (PA or 1,2-diacyl-sn-glycerol 3-phosphate) by esterifying an acyl-group to the sn-2 position of the glycerol backbone. PA is then transferred to the inner mitochondrial membrane to continue cardiolipin synthesis. Fourth, magnesium-dependent phosphatidate cytidylyltransferase catalyzes the conversion of PA into CDP-diacylglycerol. Fifth, CDP-diacylglycerol--glycerol-3-phosphate 3-phosphatidyltransferase synthesizes phosphatidylglycerophosphate (PGP). Sixth, phosphatidylglycerophosphatase and protein-tyrosine phosphatase dephosphorylates PGP to form phosphatidylglycerol (PG). Last, cardiolipin synthase catalyzes the synthesis of cardiolipin by transferring a phosphatidyl group from a second CDP-diacylglycerol to PG. It requires a divalent metal cation cofactor.

Reactions among these elements
1. Dihydroxyacetone phosphate + NADH => Glycerol 3-phosphate + NAD; enzyme: Glycerol-3-phosphate dehydrogenase [NAD(+)], cytoplasmic (GPD1)

Proteins
Glycerol-3-phosphate dehydrogenase [NAD(+)], cytoplasmic (GPD1, P21695); 1-Acyl-sn-glycerol-3-phosphate acyltransferase epsilon (AGPAT5, Q9NUQ2); Phosphatidate cytidylyltransferase 2 (CDS2, O95674); CDP-diacylglycerol--glycerol-3-phosphate 3-phosphatidyltransferase, mitochondrial (PGS1, Q32NB8); Phosphatidylglycerophosphatase and protein-tyrosine phosphatase 1 (PTPMT1, Q8WUK0); Cardiolipin synthase (CRLS1, Q9UJA2); Glycerol-3-phosphate acyltransferase

Genes in the diagram
GPAM

Metabolites
CDP-DG(i-15:0/i-15:0); Coenzyme A; Cytidine monophosphate; Cytidine triphosphate; Dihydroxyacetone phosphate; Glycerol 3-phosphate; Hydrogen Ion; NAD; NADH; PG(16:0/16:0); Phosphate; Pyrophosphate; Tetradecanoyl-CoA ; Tridecanoyl-CoA; Water

References
PMID 16678169, PMID 21173190, PMID 22409430, PMID 18238778, PMID 16460752, PMID 24549054, PMID 7772607, PMID 14702039, PMID 17974005